One subsystem of NP_bin_15_pep (JianfengLiu1/Biohydrogen_GEMs_iMeta), a genome-scale metabolic model of an organism or community that the file does not name: 11 reactions and 11 genes.
The model file names no subsystems; reactions are grouped by the subsystem or pathway that their identifiers have in BiGG, VMH, KEGG or MetaCyc, so a group may be only a fragment of its pathway.

1. 6-phosphogluconate dehydratase, EC 4.2.1.12
   6-Phospho-D-gluconate => 2-Dehydro-3-deoxy-D-gluconate 6-phosphate + H2O  (cytosol)
   Genes: NP_bin_15_GM001748

2. 2-dehydro-3-deoxy-phosphogluconate aldolase, EC 4.1.2.14, 4.1.2.55
   2-Dehydro-3-deoxy-D-gluconate 6-phosphate => Glyceraldehyde 3-phosphate + Pyruvate  (cytosol)
   Genes: NP_bin_15_GM001187

3. Transketolase, EC 2.2.1.1
   Alpha-D-Ribose 5-phosphate + D-Xylulose 5-phosphate <=> Glyceraldehyde 3-phosphate + Sedoheptulose 7-phosphate  (cytosol)
   Genes: NP_bin_15_GM000280 or NP_bin_15_GM000281 or (NP_bin_15_GM000280 and NP_bin_15_GM000281)

4. Transketolase, EC 2.2.1.1
   D-Erythrose 4-phosphate + D-Xylulose 5-phosphate <=> D-Fructose 6-phosphate + Glyceraldehyde 3-phosphate  (cytosol)
   Genes: NP_bin_15_GM000280 or NP_bin_15_GM000281 or (NP_bin_15_GM000280 and NP_bin_15_GM000281)

5. Phosphofructokinase (s7p), EC 2.7.1.11
   ATP + Sedoheptulose 7-phosphate => ADP + H+ + Sedoheptulose 1,7-bisphosphate  (cytosol)
   Genes: NP_bin_15_GM001447 or NP_bin_15_GM001766

6. Sedoheptulose 1,7-bisphosphate D-glyceraldehyde-3-phosphate-lyase, EC 4.1.2.13
   Sedoheptulose 1,7-bisphosphate <=> Dihydroxyacetone phosphate + D-Erythrose 4-phosphate  (cytosol)
   Genes: NP_bin_15_GM001739

7. Glucose 6 phosphate isomerase, EC 5.1.3.15, 5.3.1.9
   D-Glucose 6-phosphate <=> Beta D glucose 6 phosphate  (cytosol)
   Genes: NP_bin_15_GM001673

8. PPM2_2
   2-deoxy-alpha-D-ribose 1-phosphate => 2-Deoxy-D-ribose 5-phosphate + 2 H+  (cytosol)
   Genes: NP_bin_15_GM001082

9. Ribose-5-phosphate isomerase, EC 5.3.1.6
   Alpha-D-Ribose 5-phosphate <=> D-Ribulose 5-phosphate  (cytosol)
   Genes: NP_bin_15_GM001648

10. Ribulose 5-phosphate 3-epimerase, EC 5.1.3.1
   D-Ribulose 5-phosphate <=> D-Xylulose 5-phosphate  (cytosol)
   Genes: NP_bin_15_GM001604

11. Phosphogluconate dehydrogenase, EC 1.1.1.351, 1.1.1.44
   6-Phospho-D-gluconate + NADP+ => CO2 + NADPH + D-Ribulose 5-phosphate  (cytosol)

Genes: NP_bin_15_GM001187, NP_bin_15_GM001748, NP_bin_15_GM001739, NP_bin_15_GM001673, NP_bin_15_GM001447, NP_bin_15_GM001766, NP_bin_15_GM001082, NP_bin_15_GM001604, NP_bin_15_GM001648, NP_bin_15_GM000280, NP_bin_15_GM000281

Subsystem: Pentose phosphate pathway